# Arginine biosynthesis - Wolbachia endosymbiont of Frankliniella intonsa
KEGG pathway wend00220
Organism: Wolbachia endosymbiont of Frankliniella intonsa (Prokaryotes > Bacteria > Alphaproteobacteria > Wolbachia)
Genes are placed on KEGG's reference pathway by orthology. The organism may not use every step.
Class: Metabolism > Amino acid metabolism

## Reactions
N-Acetyl-L-glutamate => N-Acetyl-L-glutamate 5-phosphate. ATP + N-Acetyl-L-glutamate <=> ADP + N-Acetyl-L-glutamate 5-phosphate (R02649, EC 2.7.2.8). Catalysed by acetylglutamate kinase: argB (M3L71_04655).
N-Acetyl-L-glutamate 5-semialdehyde => N-Acetylornithine. N-Acetylornithine + 2-Oxoglutarate <=> N-Acetyl-L-glutamate 5-semialdehyde + L-Glutamate (R02283, EC 2.6.1.11). Catalysed by acetylornithine/N-succinyldiaminopimelate aminotransferase: M3L71_01090, M3L71_01295.
Ammonia => L-Glutamine. ATP + L-Glutamate + Ammonia <=> ADP + Orthophosphate + L-Glutamine (R00253, EC 6.3.1.2). Catalysed by glutamine synthetase: M3L71_04455.
L-Glutamine => Carbamoyl phosphate. 2 ATP + L-Glutamine + HCO3- + H2O <=> 2 ADP + Orthophosphate + L-Glutamate + Carbamoyl phosphate (R00575, EC 6.3.5.5). Catalysed by carbamoyl-phosphate synthase large subunit: carB (M3L71_00845); carbamoyl-phosphate synthase small subunit: carA (M3L71_06535).
L-Glutamate <=> Ammonia. L-Glutamate + NAD+ + H2O <=> 2-Oxoglutarate + Ammonia + NADH + H+ (R00243, EC 1.4.1.2). Catalysed by glutamate dehydrogenase: M3L71_04775.
L-Glutamine => Ammonia. L-Glutamine + H2O <=> L-Glutamate + Ammonia (R00256, EC 3.5.1.2, 6.3.5.5). Catalysed by carbamoyl-phosphate synthase large subunit: carB; carbamoyl-phosphate synthase small subunit: carA; phosphoribosylformylglycinamidine synthase subunit PurQ / glutaminase: M3L71_01145.
2-Oxoglutarate => L-Glutamate. L-Aspartate + 2-Oxoglutarate <=> Oxaloacetate + L-Glutamate (R00355, EC 2.6.1.1). Catalysed by aspartate aminotransferase: M3L71_00475.

## Compounds on the reference map, across all species
CO2; Ammonia; L-Glutamate; 2-Oxoglutarate; L-Aspartate; L-Arginine; L-Glutamine; L-Ornithine; Urea; Fumarate; Carbamoyl phosphate; L-Citrulline; N-Acetylornithine; N-Acetyl-L-glutamate; Urea-1-carboxylate; N-Acetyl-L-glutamate 5-semialdehyde; N-(L-Arginino)succinate; N-Acetyl-L-glutamate 5-phosphate; N-Acetyl-L-citrulline; LysW-L-glutamate; LysW-L-glutamyl 5-phosphate; LysW-L-glutamate 5-semialdehyde; LysW-L-ornithine

## Related pathways
Citrate cycle (TCA cycle); Pyrimidine metabolism; Alanine, aspartate and glutamate metabolism; Arginine and proline metabolism; D-Amino acid metabolism; Nitrogen metabolism
